# Cardiolipin Biosynthesis CL(14:0/16:0/18:2(9Z,11Z)/22:0) (SMP0199791)

Organism: Homo sapiens
Category: Metabolite Pathway / Metabolic

## Summary
Cardiolipin (CL) is an important component of the inner mitochondrial membrane where it constitutes about 20% of the total lipid composition. It is essential for the optimal function of numerous enzymes that are involved in mitochondrial energy metabolism (Wikipedia). Cardiolipin biosynthesis occurs mainly in the mitochondria, but there also exists an alternative synthesis route for CDP-diacylglycerol that takes place in the endoplasmic reticulum. This second route may supplement this pathway. All membrane-localized enzymes are coloured dark green in the image. First, dihydroxyacetone phosphate (or glycerone phosphate) from glycolysis is used by the cytosolic enzyme glycerol-3-phosphate dehydrogenase [NAD(+)] to synthesize sn-glycerol 3-phosphate. Second, the mitochondrial outer membrane enzyme glycerol-3-phosphate acyltransferase esterifies an acyl-group to the sn-1 position of sn-glycerol 3-phosphate to form 1-acyl-sn-glycerol 3-phosphate (lysophosphatidic acid or LPA). Third, the enzyme 1-acyl-sn-glycerol-3-phosphate acyltransferase converts LPA into phosphatidic acid (PA or 1,2-diacyl-sn-glycerol 3-phosphate) by esterifying an acyl-group to the sn-2 position of the glycerol backbone. PA is then transferred to the inner mitochondrial membrane to continue cardiolipin synthesis. Fourth, magnesium-dependent phosphatidate cytidylyltransferase catalyzes the conversion of PA into CDP-diacylglycerol. Fifth, CDP-diacylglycerol--glycerol-3-phosphate 3-phosphatidyltransferase synthesizes phosphatidylglycerophosphate (PGP). Sixth, phosphatidylglycerophosphatase and protein-tyrosine phosphatase dephosphorylates PGP to form phosphatidylglycerol (PG). Last, cardiolipin synthase catalyzes the synthesis of cardiolipin by transferring a phosphatidyl group from a second CDP-diacylglycerol to PG. It requires a divalent metal cation cofactor.

## References
PMID 16678169, PMID 21173190, PMID 22409430, PMID 16460752, PMID 24549054, PMID 7772607, PMID 14702039, PMID 17974005